Murein Recycling in Bacteroides thetaiotaomicron VPI-5482
Subsystem of modelJoint_HS_ALL_c400 (opencobra/cobratoolbox), a genome-scale metabolic model of Bacteroides thetaiotaomicron VPI-5482. It holds 185 reactions and 140 genes.

reaction | equation | compartment | EC | gene rule | PMID
ECALAALAD: D-alanine-D-alanine dipeptidase | ECalaala + ECh2o -> 2 ECala-D | cytosol | - | b1488 | -
ECMDDEP2PP: murein D,D-endopeptidase (murein3px4p) (periplasm) | ECh2o + ECmurein3px4p -> ECmurein4p3p | compartment p | - | (b3182) or (b2328) or (b2134) | -
ECMLTGY2PP: murein lytic transglycosylase (murein4p3p) (periplasm) | ECmurein4p3p -> ECanhgm3p + ECanhgm4p | compartment p | - | (b4392) or (b2813) or (b2701) or (b1193) or (b2963) | -
ECAGM3PAPP: N-Acetyl-D-glucosamine(anhydrous)N-Acetylmuramyl-tripeptide amidase (periplasm) | ECanhgm3p + ECh2o -> ECanhgm + EClaladglumdap | compartment p | - | (b4169) or (b2435) or (b2817) | -
ECAGMT2PP: GlcNAc-anhMurNAc transport in via proton symport (periplasm) | ECanhgm [compartment p] + ECh [compartment p] -> ECanhgm [cytosol] + ECh [cytosol] | several | - | b0433 | -
ECAGMH: N-Acetyl-D-glucosamine(anhydrous)N-Acetylmuramyl beta -1,4-N-acetylglucosaminidase | ECanhgm + ECh2o -> ECacgam + ECanhm | cytosol | - | b1107 | -
ECACGAMK: N-acetylglucosamine kinase | ECacgam + ECatp -> ECacgam6p + ECadp + ECh | cytosol | - | b1119 | -
ECANHMK: 1,6-anhydrous-N-Acetylmuramate kinase | ECanhm + ECatp + ECh2o -> ECacmum6p + ECadp + ECh | cytosol | - | b1640 | -
EC3PEPTABCPP: tripeptide (LalaDgluMdap) transport via ABC system (periplasm) | ECatp [cytosol] + ECh2o [cytosol] + EClaladglumdap [compartment p] -> ECadp [cytosol] + ECh [cytosol] + EClaladglumdap [cytosol] + ECpi [cytosol] | several | - | b1244 and b1245 and b1246 and b1247 and b1329 | -
ECLADGMDH: L-alanyl-gamma-D-glutamyl-meso-diaminopimelate hydrolase | ECh2o + EClaladglumdap -> EC26dap-M + EClaladglu | cytosol | - | b1326 | -
ECALAGLUE: L-alanyl-gamma-glutamate epimerase | EClaladglu <-> EClalalglu | cytosol | - | b1325 | -
ECLALGP: L-alanyl-gamma-L-glutamate peptidase | ECh2o + EClalalglu -> ECala-L + ECglu-L | cytosol | - | b0237 | -
ECUM3PL: UDP-N-acetylmuramate:L-alanyl-gamma-D-glutamyl-meso-diaminopimelate ligase | ECatp + EClaladglumdap + ECuamr -> ECadp + ECh + ECpi + ECugmd | cytosol | - | b4233 | -
ECAGM3PT2PP: GlcNAc-anhMurNAc tripeptide transport in via proton symport (periplasm) | ECanhgm3p [compartment p] + ECh [compartment p] -> ECanhgm3p [cytosol] + ECh [cytosol] | several | - | b0433 | -
ECAGM3PA: N-Acetyl-D-glucosamine(anhydrous)N-Acetylmuramyl-tripeptide amidase | ECanhgm3p + ECh2o -> ECanhgm + EClaladglumdap | cytosol | - | (b0110) or (b0867) | -
ECAGM3PH: N-Acetyl-D-glucosamine(anhydrous)N-Acetylmuramyl-tripeptide beta -1,4-N-acetylglucosaminidase | ECanhgm3p + ECh2o -> ECacgam + ECanhm3p | cytosol | - | b1107 | -
ECAM3PA: anhydrous-N-Acetylmuramyl-tripeptide amidase | ECanhm3p + ECh2o -> ECanhm + EClaladglumdap | cytosol | - | (b0110) or (b0867) | -
ECAGM4PAPP: N-Acetyl-D-glucosamine(anhydrous)N-Acetylmuramyl-tetrapeptide amidase (periplasm) | ECanhgm4p + ECh2o -> ECanhgm + EClaladglumdapdala | compartment p | - | (b2817) or (b4169) or (b2435) | -
EC4PCPPP: tetrapeptide L,D-carboxypeptidase (periplasm) | ECh2o + EClaladglumdapdala -> ECala-D + EClaladglumdap | compartment p | - | NONE | -
EC4PEPTABCPP: tetrapeptide (LalaDgluMdapDala) transport via ABC system (periplasm) | ECatp [cytosol] + ECh2o [cytosol] + EClaladglumdapdala [compartment p] -> ECadp [cytosol] + ECh [cytosol] + EClaladglumdapdala [cytosol] + ECpi [cytosol] | several | - | b1243 and b1244 and b1245 and b1246 and b1247 | -
EC4PCP: tetrapeptide L,D-carboxypeptidase | ECh2o + EClaladglumdapdala -> ECala-D + EClaladglumdap | cytosol | - | b1192 | -
ECUM4PL: UDP-N-acetylmuramate:L-alanyl-gamma-D-glutamyl-meso-diaminopimelate-D-alanine ligase | ECatp + EClaladglumdapdala + ECuamr -> ECadp + ECh + ECpi + ECum4p | cytosol | - | b4233 | -
ECUM4PCP: UDP-N-acetylmuramoyl-L-alanyl-D-gamma-glutamyl-meso-2,6-diaminopimelate-D-alanine L,D-carboxypeptidase | ECh2o + ECum4p -> ECala-D + ECugmd | cytosol | - | b1192 | -
ECAGM4PCPPP: N-Acetyl-D-glucosamine(anhydrous)N-Acetylmuramyl-tetrapeptide L,D-carboxypeptidase (periplasmic) | ECanhgm4p + ECh2o -> ECala-D + ECanhgm3p | compartment p | - | NONE | -
ECAGM4PT2PP: GlcNAc-anhMurNAc tetrapeptide transport in via proton symport (periplasm) | ECanhgm4p [compartment p] + ECh [compartment p] -> ECanhgm4p [cytosol] + ECh [cytosol] | several | - | b0433 | -
ECAGM4PA: N-Acetyl-D-glucosamine(anhydrous)N-Acetylmuramyl-tetrapeptide amidase | ECanhgm4p + ECh2o -> ECanhgm + EClaladglumdapdala | cytosol | - | (b0110) or (b0867) | -
ECAGM4PCP: N-Acetyl-D-glucosamine(anhydrous)N-Acetylmuramyl-tetrapeptide L,D-carboxypeptidase | ECanhgm4p + ECh2o -> ECala-D + ECanhgm3p | cytosol | - | b1192 | -
ECAGM4PH: N-Acetyl-D-glucosamine(anhydrous)N-Acetylmuramyl-tetrapeptide beta -1,4-N-acetylglucosaminidase | ECanhgm4p + ECh2o -> ECacgam + ECanhm4p | cytosol | - | b1107 | -
ECAM4PA: anhydrous-N-Acetylmuramyl-tetrapeptide amidase | ECanhm4p + ECh2o -> ECanhm + EClaladglumdapdala | cytosol | - | (b0110) or (b0867) | -
ECAM4PCP: anhydrous-N-Acetylmuramyl-tetrapeptide L,D-carboxypeptidase | ECanhm4p + ECh2o -> ECala-D + ECanhm3p | cytosol | - | b1192 | -
ECMDDEP3PP: murein D,D-endopeptidase (murein5px4p) (periplasm) | ECh2o + ECmurein5px4p -> ECmurein5p4p | compartment p | - | (b3182) or (b2328) or (b2134) | -
ECMDDEP4PP: murein D,D-endopeptidase (murein4px4px4p) (periplasm) | ECh2o + ECmurein4px4px4p -> ECmurein4px4p4p | compartment p | - | (b3182) or (b2328) or (b2134) | -
ECMLTGY4PP: murein lytic transglycosylase (murein4px4p4p) (periplasm) | ECmurein4px4p4p -> ECanhgm4p + ECmurein4px4p | compartment p | - | (b4392) or (b2813) or (b2701) or (b1193) or (b2963) | -
ECMDDEP1PP: murein D,D-endopeptidase (murein4px4p) (periplasm) | ECh2o + ECmurein4px4p -> ECmurein4p4p | compartment p | - | (b3182) or (b2328) or (b2134) | -
ECMLTGY1PP: murein lytic transglycosylase (murein4p4p) (periplasm) | ECmurein4p4p -> 2 ECanhgm4p | compartment p | - | (b4392) or (b2813) or (b2701) or (b1193) or (b2963) | -
ECMLDEP1PP: murein L,D-endopeptidase (murein3px3p) (periplasm) | ECh2o + ECmurein3px3p -> ECmurein3p3p | compartment p | - | NONE | -
ECMLTGY3PP: murein lytic transglycosylase (murein3p3p) (periplasm) | ECmurein3p3p -> 2 ECanhgm3p | compartment p | - | (b4392) or (b2813) or (b2701) or (b1193) or (b2963) | -
ECMLDEP2PP: murein L,D-endopeptidase (murein5px3p) (periplasm) | ECh2o + ECmurein5px3p -> ECmurein5p3p | compartment p | - | NONE | -
KPMDDEP2pp: murein D,D-endopeptidase (murein3px4p) (periplasm) | KPh2o + KPmurein3px4p -> KPmurein4p3p | compartment p | - | KPN_02718 or KPN_03592 or KPN_02573 | -
KPMLTGY2pp: murein lytic transglycosylase (murein4p3p) (periplasm) | KPmurein4p3p -> KPanhgm3p + KPanhgm4p | compartment p | - | KPN_04847 or KPN_02305 or KPN_03395 or KPN_03036 or KPN_03164 | -
KPAGM3PApp: N-Acetyl-D-glucosamine(anhydrous)N-Acetylmuramyl-tripeptide amidase (periplasm) | KPh2o + KPanhgm3p -> KPLalaDgluMdap + KPanhgm | compartment p | - | KPN_03225 or KPN_04567 or KPN_02778 | -
KP3PEPTabcpp: tripeptide (LalaDgluMdap) transport via ABC system (periplasm) | KPh2o [cytosol] + KPatp [cytosol] + KPLalaDgluMdap [compartment p] -> KPh [cytosol] + KPadp [cytosol] + KPpi [cytosol] + KPLalaDgluMdap [cytosol] | several | - | KPN_02194 and KPN_02193 and KPN_01310 and KPN_02195 and KPN_02196 | -
KPLADGMDH: L-alanyl-gamma-D-glutamyl-meso-diaminopimelate hydrolase | KPh2o + KPLalaDgluMdap -> KPLalaDglu + KP26dap-M | cytosol | - | KPN_01309 | -
KPALAGLUE: L-alanyl-gamma-glutamate epimerase | KPLalaDglu <-> KPLalaLglu | cytosol | - | KPN_01308 | -
KPLALGP: L-alanyl-gamma-L-glutamate peptidase | KPh2o + KPLalaLglu -> KPglu-L + KPala-L | cytosol | - | KPN_00249 | -
KPUM3PL: UDP-N-acetylmuramate:L-alanyl-gamma-D-glutamyl-meso-diaminopimelate ligase | KPatp + KPLalaDgluMdap + KPuamr -> KPh + KPadp + KPpi + KPugmd | cytosol | - | KPN_04627 | -
KPAGMt2pp: GlcNAc-anhMurNAc transport in via proton symport (periplasm) | KPh [compartment p] + KPanhgm [compartment p] -> KPh [cytosol] + KPanhgm [cytosol] | several | - | KPN_00395 | -
KPAGMH: N-Acetyl-D-glucosamine(anhydrous)N-Acetylmuramyl beta -1,4-N-acetylglucosaminidase | KPh2o + KPanhgm -> KPacgam + KPanhm | cytosol | - | KPN_01104 | -
KPACGAMK: N-acetylglucosamine kinase | KPatp + KPacgam -> KPh + KPadp + KPacgam6p | cytosol | - | KPN_01116 | -
KPANHMK: 1,6-anhydrous-N-Acetylmuramate kinase | KPh2o + KPatp + KPanhm -> KPh + KPadp + KPacmum6p | cytosol | - | KPN_01978 | -
KPAGM3Pt2pp: GlcNAc-anhMurNAc tripeptide transport in via proton symport (periplasm) | KPh [compartment p] + KPanhgm3p [compartment p] -> KPh [cytosol] + KPanhgm3p [cytosol] | several | - | KPN_00395 | -
KPAGM3PA: N-Acetyl-D-glucosamine(anhydrous)N-Acetylmuramyl-tripeptide amidase | KPh2o + KPanhgm3p -> KPLalaDgluMdap + KPanhgm | cytosol | - | KPN_00112 | -
KPAGM3PH: N-Acetyl-D-glucosamine(anhydrous)N-Acetylmuramyl-tripeptide beta -1,4-N-acetylglucosaminidase | KPh2o + KPanhgm3p -> KPacgam + KPanhm3p | cytosol | - | KPN_01104 | -
KPAM3PA: anhydrous-N-Acetylmuramyl-tripeptide amidase | KPh2o + KPanhm3p -> KPLalaDgluMdap + KPanhm | cytosol | - | KPN_00112 | -
KPAGM4PApp: N-Acetyl-D-glucosamine(anhydrous)N-Acetylmuramyl-tetrapeptide amidase (periplasm) | KPh2o + KPanhgm4p -> KPLalaDgluMdapDala + KPanhgm | compartment p | - | KPN_02778 or KPN_03225 or KPN_04567 | -
KP4PEPTabcpp: tetrapeptide (LalaDgluMdapDala) transport via ABC system (periplasm) | KPh2o [cytosol] + KPatp [cytosol] + KPLalaDgluMdapDala [compartment p] -> KPh [cytosol] + KPadp [cytosol] + KPpi [cytosol] + KPLalaDgluMdapDala [cytosol] | several | - | KPN_02194 and KPN_02197 and KPN_02193 and KPN_02195 and KPN_02196 | -
KP4PCP: tetrapeptide L,D-carboxypeptidase | KPh2o + KPLalaDgluMdapDala -> KPLalaDgluMdap + KPala-D | cytosol | - | KPN_02306 | -
KPUM4PL: UDP-N-acetylmuramate:L-alanyl-gamma-D-glutamyl-meso-diaminopimelate-D-alanine ligase | KPatp + KPLalaDgluMdapDala + KPuamr -> KPh + KPadp + KPpi + KPum4p | cytosol | - | KPN_04627 | -
KPUM4PCP: UDP-N-acetylmuramoyl-L-alanyl-D-gamma-glutamyl-meso-2,6-diaminopimelate-D-alanine L,D-carboxypeptidase | KPh2o + KPum4p -> KPala-D + KPugmd | cytosol | - | KPN_02306 | -
KPAGM4Pt2pp: GlcNAc-anhMurNAc tetrapeptide transport in via proton symport (periplasm) | KPh [compartment p] + KPanhgm4p [compartment p] -> KPh [cytosol] + KPanhgm4p [cytosol] | several | - | KPN_00395 | -
KPAGM4PA: N-Acetyl-D-glucosamine(anhydrous)N-Acetylmuramyl-tetrapeptide amidase | KPh2o + KPanhgm4p -> KPLalaDgluMdapDala + KPanhgm | cytosol | - | KPN_00112 | -
KPAGM4PCP: N-Acetyl-D-glucosamine(anhydrous)N-Acetylmuramyl-tetrapeptide L,D-carboxypeptidase | KPh2o + KPanhgm4p -> KPala-D + KPanhgm3p | cytosol | - | KPN_02306 | -
KPAGM4PH: N-Acetyl-D-glucosamine(anhydrous)N-Acetylmuramyl-tetrapeptide beta -1,4-N-acetylglucosaminidase | KPh2o + KPanhgm4p -> KPacgam + KPanhm4p | cytosol | - | KPN_01104 | -
KPAM4PA: anhydrous-N-Acetylmuramyl-tetrapeptide amidase | KPh2o + KPanhm4p -> KPLalaDgluMdapDala + KPanhm | cytosol | - | KPN_00112 | -
KPAM4PCP: anhydrous-N-Acetylmuramyl-tetrapeptide L,D-carboxypeptidase | KPh2o + KPanhm4p -> KPala-D + KPanhm3p | cytosol | - | KPN_02306 | -
KPMDDEP3pp: murein D,D-endopeptidase (murein5px4p) (periplasm) | KPh2o + KPmurein5px4p -> KPmurein5p4p | compartment p | - | KPN_02573 or KPN_02718 or KPN_03592 | -
KPMDDEP4pp: murein D,D-endopeptidase (murein4px4px4p) (periplasm) | KPh2o + KPmurein4px4px4p -> KPmurein4px4p4p | compartment p | - | KPN_02573 or KPN_03592 or KPN_02718 | -
KPMLTGY4pp: murein lytic transglycosylase (murein4px4p4p) (periplasm) | KPmurein4px4p4p -> KPanhgm4p + KPmurein4px4p | compartment p | - | KPN_03036 or KPN_03395 or KPN_02305 or KPN_04847 or KPN_03164 | -
KPMDDEP1pp: murein D,D-endopeptidase (murein4px4p) (periplasm) | KPh2o + KPmurein4px4p -> KPmurein4p4p | compartment p | - | KPN_03592 or KPN_02718 or KPN_02573 | -
KPMLTGY1pp: murein lytic transglycosylase (murein4p4p) (periplasm) | KPmurein4p4p -> 2 KPanhgm4p | compartment p | - | KPN_04847 or KPN_02305 or KPN_03395 or KPN_03164 or KPN_03036 | -
KPMLTGY3pp: murein lytic transglycosylase (murein3p3p) (periplasm) | KPmurein3p3p -> 2 KPanhgm3p | compartment p | - | KPN_02305 or KPN_03164 or KPN_03395 or KPN_03036 or KPN_04847 | -
SEALAALAD: D alanine D alanine dipeptidase | SEh2o + SEalaala -> 2 SEala-D | compartment p | - | STM1599 | -
SEMDDEP2pp: murein D D endopeptidase murein3px4p  periplasm | SEh2o + SEmurein3px4p -> SEmurein4p3p | compartment p | - | STM3300 or STM2383 or STM2168 | -
SEMLTGY2pp: murein lytic transglycosylase murein4p3p  periplasm | SEmurein4p3p -> SEanhgm3p + SEanhgm4p | compartment p | - | STM4582 or STM2988 or STM2831 or STM1799 or STM3112 | -
SEAGM3PApp: N Acetyl D glucosamine anhydrous N Acetylmuramyl tripeptide amidase periplasm | SEh2o + SEanhgm3p -> SELalaDgluMdap + SEanhgm | compartment p | - | STM4358 or STM2450 or STM2991 | -
SE3PEPTabcpp: tripeptide LalaDgluMdap transport via ABC system periplasm | SEh2o [cytosol] + SEatp [cytosol] + SELalaDgluMdap [compartment p] -> SEadp [cytosol] + SEpi [cytosol] + SEh [cytosol] + SELalaDgluMdap [cytosol] | several | - | STM1679 and STM1745 and STM1744 and STM1743 and STM1742 | -
SELADGMDH: L alanyl gamma D glutamyl meso diaminopimelate hydrolase | SEh2o + SELalaDgluMdap -> SELalaDglu + SE26dap-M | cytosol | - | STM1680 | -
SEALAGLUE: L alanyl gamma glutamate epimerase | SELalaDglu <-> SELalaLglu | cytosol | - | STM1681 | -
SELALGP: L alanyl gamma L glutamate peptidase | SEh2o + SELalaLglu -> SEglu-L + SEala-L | cytosol | - | STM0316 | -
SEUM3PL: UDP N acetylmuramateL alanyl gamma D glutamyl meso diaminopimelate ligase | SEatp + SELalaDgluMdap + SEuamr -> SEadp + SEpi + SEh + SEugmd | cytosol | - | STM4416 | -
SEAGMt2pp: GlcNAc anhMurNAc transport in via proton symport periplasm | SEh [compartment p] + SEanhgm [compartment p] -> SEh [cytosol] + SEanhgm [cytosol] | several | - | STM0444 | -
SEAGMH: N Acetyl D glucosamine anhydrous N Acetylmuramyl beta 1 4 N acetylglucosaminidase | SEh2o + SEanhgm -> SEacgam + SEanhm | cytosol | - | STM1209 | -
SEACGAMK: N acetylglucosamine kinase | SEatp + SEacgam -> SEadp + SEh + SEacgam6p | cytosol | - | STM1220 | -
SEANHMK: 1 6 anhydrous N Acetylmuramate kinase | SEh2o + SEatp + SEanhm -> SEadp + SEh + SEacmum6p | cytosol | - | STM1446 | -
SEAGM3Pt2pp: GlcNAc anhMurNAc tripeptide transport in via proton symport periplasm | SEh [compartment p] + SEanhgm3p [compartment p] -> SEh [cytosol] + SEanhgm3p [cytosol] | several | - | STM0444 | -
SEAGM3PA: N Acetyl D glucosamine anhydrous N Acetylmuramyl tripeptide amidase | SEh2o + SEanhgm3p -> SELalaDgluMdap + SEanhgm | cytosol | - | STM0146 | -
SEAGM3PH: N Acetyl D glucosamine anhydrous N Acetylmuramyl tripeptide beta 1 4 N acetylglucosaminidase | SEh2o + SEanhgm3p -> SEacgam + SEanhm3p | cytosol | - | STM1209 | -
SEAM3PA: anhydrous N Acetylmuramyl tripeptide amidase | SEh2o + SEanhm3p -> SELalaDgluMdap + SEanhm | cytosol | - | STM0146 | -
SEAGM4PApp: N Acetyl D glucosamine anhydrous N Acetylmuramyl tetrapeptide amidase periplasm | SEh2o + SEanhgm4p -> SELalaDgluMdapDala + SEanhgm | compartment p | - | STM2991 or STM4358 or STM2450 | -
SE4PCPpp: tetrapeptide L D carboxypeptidase periplasm | SEh2o + SELalaDgluMdapDala -> SELalaDgluMdap + SEala-D | compartment p | - | - | -
SE4PEPTabcpp: tetrapeptide LalaDgluMdapDala transport via ABC system periplasm | SEh2o [cytosol] + SEatp [cytosol] + SELalaDgluMdapDala [compartment p] -> SEadp [cytosol] + SEpi [cytosol] + SEh [cytosol] + SELalaDgluMdapDala [cytosol] | several | - | STM1746.S and STM1745 and STM1744 and STM1743 and STM1742 | -
SE4PCP: tetrapeptide L D carboxypeptidase | SEh2o + SELalaDgluMdapDala -> SELalaDgluMdap + SEala-D | cytosol | - | STM1800 | -
SEUM4PL: UDP N acetylmuramateL alanyl gamma D glutamyl meso diaminopimelate D alanine ligase | SEatp + SELalaDgluMdapDala + SEuamr -> SEadp + SEpi + SEh + SEum4p | cytosol | - | STM4416 | -
SEUM4PCP: UDP N acetylmuramoyl L alanyl D gamma glutamyl meso 2 6 diaminopimelate D alanine L D carboxypeptidase | SEh2o + SEum4p -> SEala-D + SEugmd | cytosol | - | STM1800 | -
SEAGM4PCPpp: N Acetyl D glucosamine anhydrous N Acetylmuramyl tetrapeptide L D carboxypeptidase periplasmic | SEh2o + SEanhgm4p -> SEala-D + SEanhgm3p | compartment p | - | - | -
SEAGM4Pt2pp: GlcNAc anhMurNAc tetrapeptide transport in via proton symport periplasm | SEh [compartment p] + SEanhgm4p [compartment p] -> SEh [cytosol] + SEanhgm4p [cytosol] | several | - | STM0444 | -
SEAGM4PA: N Acetyl D glucosamine anhydrous N Acetylmuramyl tetrapeptide amidase | SEh2o + SEanhgm4p -> SELalaDgluMdapDala + SEanhgm | cytosol | - | STM0146 | -
SEAGM4PCP: N Acetyl D glucosamine anhydrous N Acetylmuramyl tetrapeptide L D carboxypeptidase | SEh2o + SEanhgm4p -> SEala-D + SEanhgm3p | cytosol | - | STM1800 | -
SEAGM4PH: N Acetyl D glucosamine anhydrous N Acetylmuramyl tetrapeptide beta 1 4 N acetylglucosaminidase | SEh2o + SEanhgm4p -> SEacgam + SEanhm4p | cytosol | - | STM1209 | -
SEAM4PA: anhydrous N Acetylmuramyl tetrapeptide amidase | SEh2o + SEanhm4p -> SELalaDgluMdapDala + SEanhm | cytosol | - | STM0146 | -
SEAM4PCP: anhydrous N Acetylmuramyl tetrapeptide L D carboxypeptidase | SEh2o + SEanhm4p -> SEala-D + SEanhm3p | cytosol | - | STM1800 | -
SEMDDEP3pp: murein D D endopeptidase murein5px4p  periplasm | SEh2o + SEmurein5px4p -> SEmurein5p4p | compartment p | - | STM3300 or STM2383 or STM2168 | -
SEMDDEP4pp: murein D D endopeptidase murein4px4px4p  periplasm | SEh2o + SEmurein4px4px4p -> SEmurein4px4p4p | compartment p | - | STM3300 or STM2383 or STM2168 | -
SEMLTGY4pp: murein lytic transglycosylase murein4px4p4p  periplasm | SEmurein4px4p4p -> SEanhgm4p + SEmurein4px4p | compartment p | - | STM4582 or STM2988 or STM2831 or STM1799 or STM3112 | -
SEMDDEP1pp: murein D D endopeptidase murein4px4p  periplasm | SEh2o + SEmurein4px4p -> SEmurein4p4p | compartment p | - | STM3300 or STM2383 or STM2168 | -
SEMLTGY1pp: murein lytic transglycosylase murein4p4p  periplasm | SEmurein4p4p -> 2 SEanhgm4p | compartment p | - | STM4582 or STM2988 or STM2831 or STM1799 or STM3112 | -
SEMLDEP1pp: murein L D endopeptidase murein3px3p  periplasm | SEh2o + SEmurein3px3p -> SEmurein3p3p | compartment p | - | - | -
SEMLTGY3pp: murein lytic transglycosylase murein3p3p  periplasm | SEmurein3p3p -> 2 SEanhgm3p | compartment p | - | STM4582 or STM2988 or STM2831 or STM1799 or STM3112 | -
SEMLDEP2pp: murein L D endopeptidase murein5px3p  periplasm | SEh2o + SEmurein5px3p -> SEmurein5p3p | compartment p | - | - | -
ESALAALAD: D-alanine-D-alanine dipeptidase | ESalaala + ESh2o -> 2 ESala-D | cytosol | - | ECs4830 | -
ESMDDEP2PP: murein D,D-endopeptidase (murein3px4p) (periplasm) | ESh2o + ESmurein3px4p -> ESmurein4p3p | compartment p | - | (ECs4061) or (ECs3212) or (ECs3021) | -
ESMLTGY2PP: murein lytic transglycosylase (murein4p3p) (periplasm) | ESmurein4p3p -> ESanhgm3p + ESanhgm4p | compartment p | - | (ECs5350) or (ECs3673) or (ECs3558) or (ECs1687) or (ECs3839) | -
ESAGM3PAPP: N-Acetyl-D-glucosamine(anhydrous)N-Acetylmuramyl-tripeptide amidase (periplasm) | ESanhgm3p + ESh2o -> ESanhgm + ESlaladglumdap | compartment p | - | (ECs5145) or (ECs3306) or (ECs3674) | -
ESAGMT2PP: GlcNAc-anhMurNAc transport in via proton symport (periplasm) | ESanhgm [compartment p] + ESh [compartment p] -> ESanhgm [cytosol] + ESh [cytosol] | several | - | ECs3902 | -
ESAGMH: N-Acetyl-D-glucosamine(anhydrous)N-Acetylmuramyl beta -1,4-N-acetylglucosaminidase | ESanhgm + ESh2o -> ESacgam + ESanhm | cytosol | - | ECs4751 | -
ESACGAMK: N-acetylglucosamine kinase | ESacgam + ESatp -> ESacgam6p + ESadp + ESh | cytosol | - | ECs4751 | -
ESANHMK: 1,6-anhydrous-N-Acetylmuramate kinase | ESanhm + ESatp + ESh2o -> ESacmum6p + ESadp + ESh | cytosol | - | ECs4870 | -
ES3PEPTABCPP: tripeptide (LalaDgluMdap) transport via ABC system (periplasm) | ESatp [cytosol] + ESh2o [cytosol] + ESlaladglumdap [compartment p] -> ESadp [cytosol] + ESh [cytosol] + ESlaladglumdap [cytosol] + ESpi [cytosol] | several | - | ECs1744 and ECs1745 and ECs1746 and ECs1747 and ECs1911 | -
ESLADGMDH: L-alanyl-gamma-D-glutamyl-meso-diaminopimelate hydrolase | ESh2o + ESlaladglumdap -> ES26dap-M + ESlaladglu | cytosol | - | ECs4774 | -
ESALAGLUE: L-alanyl-gamma-glutamate epimerase | ESlaladglu <-> ESlalalglu | cytosol | - | ECs4774 | -
ESLALGP: L-alanyl-gamma-L-glutamate peptidase | ESh2o + ESlalalglu -> ESala-L + ESglu-L | cytosol | - | ECs3692 | -
ESUM3PL: UDP-N-acetylmuramate:L-alanyl-gamma-D-glutamyl-meso-diaminopimelate ligase | ESatp + ESlaladglumdap + ESuamr -> ESadp + ESh + ESpi + ESugmd | cytosol | - | ECs5210 | -
ESAGM3PT2PP: GlcNAc-anhMurNAc tripeptide transport in via proton symport (periplasm) | ESanhgm3p [compartment p] + ESh [compartment p] -> ESanhgm3p [cytosol] + ESh [cytosol] | several | - | ECs3902 | -
ESAGM3PA: N-Acetyl-D-glucosamine(anhydrous)N-Acetylmuramyl-tripeptide amidase | ESanhgm3p + ESh2o -> ESanhgm + ESlaladglumdap | cytosol | - | (ECs0114) or (ECs0953) | -
ESAGM3PH: N-Acetyl-D-glucosamine(anhydrous)N-Acetylmuramyl-tripeptide beta -1,4-N-acetylglucosaminidase | ESanhgm3p + ESh2o -> ESacgam + ESanhm3p | cytosol | - | ECs4751 | -
ESAM3PA: anhydrous-N-Acetylmuramyl-tripeptide amidase | ESanhm3p + ESh2o -> ESanhm + ESlaladglumdap | cytosol | - | (ECs0114) or (ECs0953) | -
ESAGM4PAPP: N-Acetyl-D-glucosamine(anhydrous)N-Acetylmuramyl-tetrapeptide amidase (periplasm) | ESanhgm4p + ESh2o -> ESanhgm + ESlaladglumdapdala | compartment p | - | (ECs3674) or (ECs5145) or (ECs3306) | -
ES4PCPPP: tetrapeptide L,D-carboxypeptidase (periplasm) | ESh2o + ESlaladglumdapdala -> ESala-D + ESlaladglumdap | compartment p | - | NONE | -
ES4PEPTABCPP: tetrapeptide (LalaDgluMdapDala) transport via ABC system (periplasm) | ESatp [cytosol] + ESh2o [cytosol] + ESlaladglumdapdala [compartment p] -> ESadp [cytosol] + ESh [cytosol] + ESlaladglumdapdala [cytosol] + ESpi [cytosol] | several | - | ECs1743 and ECs1744 and ECs1745 and ECs1746 and ECs1747 | -
ES4PCP: tetrapeptide L,D-carboxypeptidase | ESh2o + ESlaladglumdapdala -> ESala-D + ESlaladglumdap | cytosol | - | ECs4751 | -
ESUM4PL: UDP-N-acetylmuramate:L-alanyl-gamma-D-glutamyl-meso-diaminopimelate-D-alanine ligase | ESatp + ESlaladglumdapdala + ESuamr -> ESadp + ESh + ESpi + ESum4p | cytosol | - | ECs5210 | -
ESUM4PCP: UDP-N-acetylmuramoyl-L-alanyl-D-gamma-glutamyl-meso-2,6-diaminopimelate-D-alanine L,D-carboxypeptidase | ESh2o + ESum4p -> ESala-D + ESugmd | cytosol | - | ECs4751 | -
ESAGM4PCPPP: N-Acetyl-D-glucosamine(anhydrous)N-Acetylmuramyl-tetrapeptide L,D-carboxypeptidase (periplasmic) | ESanhgm4p + ESh2o -> ESala-D + ESanhgm3p | compartment p | - | NONE | -
ESAGM4PT2PP: GlcNAc-anhMurNAc tetrapeptide transport in via proton symport (periplasm) | ESanhgm4p [compartment p] + ESh [compartment p] -> ESanhgm4p [cytosol] + ESh [cytosol] | several | - | ECs3902 | -
ESAGM4PA: N-Acetyl-D-glucosamine(anhydrous)N-Acetylmuramyl-tetrapeptide amidase | ESanhgm4p + ESh2o -> ESanhgm + ESlaladglumdapdala | cytosol | - | (ECs0114) or (ECs0953) | -
ESAGM4PCP: N-Acetyl-D-glucosamine(anhydrous)N-Acetylmuramyl-tetrapeptide L,D-carboxypeptidase | ESanhgm4p + ESh2o -> ESala-D + ESanhgm3p | cytosol | - | ECs4751 | -
ESAGM4PH: N-Acetyl-D-glucosamine(anhydrous)N-Acetylmuramyl-tetrapeptide beta -1,4-N-acetylglucosaminidase | ESanhgm4p + ESh2o -> ESacgam + ESanhm4p | cytosol | - | ECs4751 | -
ESAM4PA: anhydrous-N-Acetylmuramyl-tetrapeptide amidase | ESanhm4p + ESh2o -> ESanhm + ESlaladglumdapdala | cytosol | - | (ECs0114) or (ECs0953) | -
ESAM4PCP: anhydrous-N-Acetylmuramyl-tetrapeptide L,D-carboxypeptidase | ESanhm4p + ESh2o -> ESala-D + ESanhm3p | cytosol | - | ECs4751 | -
ESMDDEP3PP: murein D,D-endopeptidase (murein5px4p) (periplasm) | ESh2o + ESmurein5px4p -> ESmurein5p4p | compartment p | - | (ECs4061) or (ECs3212) or (ECs3021) | -
ESMDDEP4PP: murein D,D-endopeptidase (murein4px4px4p) (periplasm) | ESh2o + ESmurein4px4px4p -> ESmurein4px4p4p | compartment p | - | (ECs4061) or (ECs3212) or (ECs3021) | -
ESMLTGY4PP: murein lytic transglycosylase (murein4px4p4p) (periplasm) | ESmurein4px4p4p -> ESanhgm4p + ESmurein4px4p | compartment p | - | (ECs5350) or (ECs3673) or (ECs3558) or (ECs1687) or (ECs3839) | -
ESMDDEP1PP: murein D,D-endopeptidase (murein4px4p) (periplasm) | ESh2o + ESmurein4px4p -> ESmurein4p4p | compartment p | - | (ECs4061) or (ECs3212) or (ECs3021) | -
ESMLTGY1PP: murein lytic transglycosylase (murein4p4p) (periplasm) | ESmurein4p4p -> 2 ESanhgm4p | compartment p | - | (ECs5350) or (ECs3673) or (ECs3558) or (ECs1687) or (ECs3839) | -
ESMLDEP1PP: murein L,D-endopeptidase (murein3px3p) (periplasm) | ESh2o + ESmurein3px3p -> ESmurein3p3p | compartment p | - | NONE | -
ESMLTGY3PP: murein lytic transglycosylase (murein3p3p) (periplasm) | ESmurein3p3p -> 2 ESanhgm3p | compartment p | - | (ECs5350) or (ECs3673) or (ECs3558) or (ECs1687) or (ECs3839) | -
ESMLDEP2PP: murein L,D-endopeptidase (murein5px3p) (periplasm) | ESh2o + ESmurein5px3p -> ESmurein5p3p | compartment p | - | NONE | -
EEALAALAD: D-alanine-D-alanine dipeptidase | EEalaala + EEh2o -> 2 EEala-D | cytosol | - | Z2222 | -
EEMDDEP2PP: murein D,D-endopeptidase (murein3px4p) (periplasm) | EEh2o + EEmurein3px4p -> EEmurein4p3p | compartment p | - | (Z4544) or (Z3591) or (Z3383) | -
EEMLTGY2PP: murein lytic transglycosylase (murein4p3p) (periplasm) | EEmurein4p3p -> EEanhgm3p + EEanhgm4p | compartment p | - | (Z5994) or (Z4130) or (Z4004) or (Z1956) or (Z4308) | -
EEAGM3PAPP: N-Acetyl-D-glucosamine(anhydrous)N-Acetylmuramyl-tripeptide amidase (periplasm) | EEanhgm3p + EEh2o -> EEanhgm + EElaladglumdap | compartment p | - | (Z5776) or (Z3700) or (Z4134) | -
EEAGMT2PP: GlcNAc-anhMurNAc transport in via proton symport (periplasm) | EEanhgm [compartment p] + EEh [compartment p] -> EEanhgm [cytosol] + EEh [cytosol] | several | - | Z0536 | -
EEAGMH: N-Acetyl-D-glucosamine(anhydrous)N-Acetylmuramyl beta -1,4-N-acetylglucosaminidase | EEanhgm + EEh2o -> EEacgam + EEanhm | cytosol | - | Z1746 | -
EEACGAMK: N-acetylglucosamine kinase | EEacgam + EEatp -> EEacgam6p + EEadp + EEh | cytosol | - | Z1760 | -
EEANHMK: 1,6-anhydrous-N-Acetylmuramate kinase | EEanhm + EEatp + EEh2o -> EEacmum6p + EEadp + EEh | cytosol | - | Z2654 | -
EE3PEPTABCPP: tripeptide (LalaDgluMdap) transport via ABC system (periplasm) | EEatp [cytosol] + EEh2o [cytosol] + EElaladglumdap [compartment p] -> EEadp [cytosol] + EEh [cytosol] + EElaladglumdap [cytosol] + EEpi [cytosol] | several | - | Z2020 and Z2021 and Z2022 and Z2023 and Z2438 | -
EELADGMDH: L-alanyl-gamma-D-glutamyl-meso-diaminopimelate hydrolase | EEh2o + EElaladglumdap -> EE26dap-M + EElaladglu | cytosol | - | Z2448 | -
EEALAGLUE: L-alanyl-gamma-glutamate epimerase | EElaladglu <-> EElalalglu | cytosol | - | Z2450 | -
EELALGP: L-alanyl-gamma-L-glutamate peptidase | EEh2o + EElalalglu -> EEala-L + EEglu-L | cytosol | - | Z0298 | -
EEUM3PL: UDP-N-acetylmuramate:L-alanyl-gamma-D-glutamyl-meso-diaminopimelate ligase | EEatp + EElaladglumdap + EEuamr -> EEadp + EEh + EEpi + EEugmd | cytosol | - | Z5843 | -
EEAGM3PT2PP: GlcNAc-anhMurNAc tripeptide transport in via proton symport (periplasm) | EEanhgm3p [compartment p] + EEh [compartment p] -> EEanhgm3p [cytosol] + EEh [cytosol] | several | - | Z0536 | -
EEAGM3PA: N-Acetyl-D-glucosamine(anhydrous)N-Acetylmuramyl-tripeptide amidase | EEanhgm3p + EEh2o -> EEanhgm + EElaladglumdap | cytosol | - | (Z0120) or (Z1100) | -
EEAGM3PH: N-Acetyl-D-glucosamine(anhydrous)N-Acetylmuramyl-tripeptide beta -1,4-N-acetylglucosaminidase | EEanhgm3p + EEh2o -> EEacgam + EEanhm3p | cytosol | - | Z1746 | -
EEAM3PA: anhydrous-N-Acetylmuramyl-tripeptide amidase | EEanhm3p + EEh2o -> EEanhm + EElaladglumdap | cytosol | - | (Z0120) or (Z1100) | -
EEAGM4PAPP: N-Acetyl-D-glucosamine(anhydrous)N-Acetylmuramyl-tetrapeptide amidase (periplasm) | EEanhgm4p + EEh2o -> EEanhgm + EElaladglumdapdala | compartment p | - | (Z4134) or (Z5776) or (Z3700) | -
EE4PCPPP: tetrapeptide L,D-carboxypeptidase (periplasm) | EEh2o + EElaladglumdapdala -> EEala-D + EElaladglumdap | compartment p | - | NONE | -
EE4PEPTABCPP: tetrapeptide (LalaDgluMdapDala) transport via ABC system (periplasm) | EEatp [cytosol] + EEh2o [cytosol] + EElaladglumdapdala [compartment p] -> EEadp [cytosol] + EEh [cytosol] + EElaladglumdapdala [cytosol] + EEpi [cytosol] | several | - | Z2019 and Z2020 and Z2021 and Z2022 and Z2023 | -
EE4PCP: tetrapeptide L,D-carboxypeptidase | EEh2o + EElaladglumdapdala -> EEala-D + EElaladglumdap | cytosol | - | Z1955 | -
EEUM4PL: UDP-N-acetylmuramate:L-alanyl-gamma-D-glutamyl-meso-diaminopimelate-D-alanine ligase | EEatp + EElaladglumdapdala + EEuamr -> EEadp + EEh + EEpi + EEum4p | cytosol | - | Z5843 | -
EEUM4PCP: UDP-N-acetylmuramoyl-L-alanyl-D-gamma-glutamyl-meso-2,6-diaminopimelate-D-alanine L,D-carboxypeptidase | EEh2o + EEum4p -> EEala-D + EEugmd | cytosol | - | Z1955 | -
EEAGM4PCPPP: N-Acetyl-D-glucosamine(anhydrous)N-Acetylmuramyl-tetrapeptide L,D-carboxypeptidase (periplasmic) | EEanhgm4p + EEh2o -> EEala-D + EEanhgm3p | compartment p | - | NONE | -
EEAGM4PT2PP: GlcNAc-anhMurNAc tetrapeptide transport in via proton symport (periplasm) | EEanhgm4p [compartment p] + EEh [compartment p] -> EEanhgm4p [cytosol] + EEh [cytosol] | several | - | Z0536 | -
EEAGM4PA: N-Acetyl-D-glucosamine(anhydrous)N-Acetylmuramyl-tetrapeptide amidase | EEanhgm4p + EEh2o -> EEanhgm + EElaladglumdapdala | cytosol | - | (Z0120) or (Z1100) | -
EEAGM4PCP: N-Acetyl-D-glucosamine(anhydrous)N-Acetylmuramyl-tetrapeptide L,D-carboxypeptidase | EEanhgm4p + EEh2o -> EEala-D + EEanhgm3p | cytosol | - | Z1955 | -
EEAGM4PH: N-Acetyl-D-glucosamine(anhydrous)N-Acetylmuramyl-tetrapeptide beta -1,4-N-acetylglucosaminidase | EEanhgm4p + EEh2o -> EEacgam + EEanhm4p | cytosol | - | Z1746 | -
EEAM4PA: anhydrous-N-Acetylmuramyl-tetrapeptide amidase | EEanhm4p + EEh2o -> EEanhm + EElaladglumdapdala | cytosol | - | (Z0120) or (Z1100) | -
EEAM4PCP: anhydrous-N-Acetylmuramyl-tetrapeptide L,D-carboxypeptidase | EEanhm4p + EEh2o -> EEala-D + EEanhm3p | cytosol | - | Z1955 | -
EEMDDEP3PP: murein D,D-endopeptidase (murein5px4p) (periplasm) | EEh2o + EEmurein5px4p -> EEmurein5p4p | compartment p | - | (Z4544) or (Z3591) or (Z3383) | -
EEMDDEP4PP: murein D,D-endopeptidase (murein4px4px4p) (periplasm) | EEh2o + EEmurein4px4px4p -> EEmurein4px4p4p | compartment p | - | (Z4544) or (Z3591) or (Z3383) | -
EEMLTGY4PP: murein lytic transglycosylase (murein4px4p4p) (periplasm) | EEmurein4px4p4p -> EEanhgm4p + EEmurein4px4p | compartment p | - | (Z5994) or (Z4130) or (Z4004) or (Z1956) or (Z4308) | -
EEMDDEP1PP: murein D,D-endopeptidase (murein4px4p) (periplasm) | EEh2o + EEmurein4px4p -> EEmurein4p4p | compartment p | - | (Z4544) or (Z3591) or (Z3383) | -
EEMLTGY1PP: murein lytic transglycosylase (murein4p4p) (periplasm) | EEmurein4p4p -> 2 EEanhgm4p | compartment p | - | (Z5994) or (Z4130) or (Z4004) or (Z1956) or (Z4308) | -
EEMLDEP1PP: murein L,D-endopeptidase (murein3px3p) (periplasm) | EEh2o + EEmurein3px3p -> EEmurein3p3p | compartment p | - | NONE | -
EEMLTGY3PP: murein lytic transglycosylase (murein3p3p) (periplasm) | EEmurein3p3p -> 2 EEanhgm3p | compartment p | - | (Z5994) or (Z4130) or (Z4004) or (Z1956) or (Z4308) | -
EEMLDEP2PP: murein L,D-endopeptidase (murein5px3p) (periplasm) | EEh2o + EEmurein5px3p -> EEmurein5p3p | compartment p | - | NONE | -